Path2Models BMID000000142658: Chlorocyclohexane and chlorobenzene degradation
Organism: Rhodanobacter sp. 2APBS1
8 reactions and 4 genes.
The model assigns no subsystems; reactions are grouped by the KEGG pathway of their KEGG reaction, so a group may be only a fragment of its pathway. Arrows are two-way because the pipeline did not curate directions.

1. 4-carboxymethylenebut-2-en-4-olide lactonohydrolase, EC 3.1.1.45
   H2O + trans-dienelactone <-> H(+) + maleylacetate  (intracellular)
   Genes: R2APBS1_1329
   KEGG R06838

2. 4-Carboxymethylenebut-2-en-4-olide lactonohydrolase, EC 3.1.1.45
   H2O + 4-carboxylatomethylenebut-2-en-4-olide <-> H(+) + maleylacetate  (intracellular)
   Genes: R2APBS1_1329
   KEGG R03893

3. Chloroacetic acid halidohydrolase, EC 3.8.1.10, 3.8.1.2, 3.8.1.3, 3.8.1.9
   H(+) + glycolate + Cl(-) <-> chloroacetate + H2O  (intracellular)
   Genes: R2APBS1_1319 or R2APBS1_3799
   KEGG R05287

4. 4-carboxymethylenebut-2-en-4-olide lactonohydrolase, EC 3.1.1.45
   H2O + 2,5-dichloro-trans-dienelactone <-> H(+) + 2,5-dichloro-4-oxohex-2-enedioate(2-)  (intracellular)
   Genes: R2APBS1_1329
   KEGG R06835

5. benzene,NADH:oxygene 1,2-oxidoreductase, EC 1.14.12.3
   H(+) + NADH(2-) + benzene + dioxygen <-> cis-1,2-dihydrobenzene-1,2-diol + NAD(+)  (intracellular)
   Genes: R2APBS1_1082
   KEGG R03543

6. R05511, EC 3.1.1.45
   H2O + cis-2-chloro-4-carboxylatomethylenebut-2-en-1,4-olide <-> H(+) + 2-chloromaleylacetate  (intracellular)
   Genes: R2APBS1_1329
   KEGG R05511

7. Protoanemonin lactonohydrolase, EC 3.1.1.45
   H2O + protoanemonin <-> H(+) + cis-Acetylacrylate  (intracellular)
   Genes: R2APBS1_1329
   KEGG R05510

8. 2,3,5-trichlorodienelactone lactonohydrolase, EC 3.1.1.45
   H2O + 2,3,5-Trichlorodienelactone <-> H(+) + 2,3,5-trichloromaleylacetic acid  (intracellular)
   Genes: R2APBS1_1329
   KEGG R09136